84112.437 (emmamglass/ProbioticsAndWomensHealth): Alanine, aspartate and glutamate metabolism
Organism: Eggerthella lenta
12 reactions and 26 genes.
The model file names no subsystems; reactions are grouped by the subsystem or pathway that their identifiers have in BiGG, VMH, KEGG or MetaCyc, so a group may be only a fragment of its pathway.
Identifiers like gpa:GPA_26020 are KEGG genes, often of other species, which seem to stand in for this genome's matching genes.

reaction | equation | compartment | EC | gene rule | PMID
rxn34786_c: GLUDC | L-Glutamate + H+ → CO2 + GABA | cytosol | 4.1.1.15 | gpa:GPA_26020 | -
rxn27889_c: GOGAT | NADP + 2 L-Glutamate ⇌ NADPH + 2-Oxoglutarate + L-Glutamine + H+ | cytosol | 1.4.1.13 | bbay:A4V04_07485 or sutt:SUTMEG_07630 or cex:CSE_04160 or cah:CAETHG_1580 or ele:Elen_2781 or rev:HUE57_11660 or clj:CLJU_c37240 | -
rxn27887_c: Glutamate Dehydrogenase 2 | H2O + NADP + L-Glutamate ⇌ NADPH + NH3 + 2-Oxoglutarate + H+ | cytosol | 1.4.1.3, 1.4.1.4 | bbay:A4V04_07485 or sutt:SUTMEG_07630 or cex:CSE_04160 or cah:CAETHG_1580 or ele:Elen_2781 or rev:HUE57_11660 or ele:Elen_1801 or clj:CLJU_c37240 | -
rxn38029_c: ALT | 2-Oxoglutarate + L-Alanine ⇌ Pyruvate + L-Glutamate | cytosol | 2.6.1.2 | ele:Elen_1468 | -
rxn32371_c: Glucosamine--Fructose-6-Phosphate Aminotransferase (Isomerizing) | L-Glutamine + D-fructose-6-phosphate ⇌ L-Glutamate + D-Glucosamine phosphate | cytosol | 2.6.1.16 | ele:Elen_2210 | -
rxn19836_c: Glutamate-Ammonia Ligase | ATP + NH3 + L-Glutamate → ADP + Phosphate + L-Glutamine + H+ | cytosol | 6.3.1.2 | ele:Elen_2016 or ele:Elen_0370 | -
rxn30680_c: GLUN | H2O + L-Glutamine → NH3 + L-Glutamate | cytosol | 3.5.1.2, 3.5.1.38, 6.3.5.4 | haxi:HAALTHF_04080n or ele:Elen_1671 or ctc:CTC_01706 or ddn:DND132_2441 or ele:Elen_1670 or hht:F506_08165 | -
rxn30355_c: 2-oxoglutarate-glutamate aminotransferase | 2-Oxoglutarate + L-Aspartate ⇌ L-Glutamate + Oxaloacetate | cytosol | 2.6.1.1 | ele:Elen_0186 | -
rxn38046_c: AS | H2O + ATP + L-Aspartate + L-Glutamine → PPi + AMP + L-Glutamate + 2 H+ + L-Asparagine | cytosol | 6.3.5.4 | ele:Elen_1053 or ele:Elen_2121 | -
rxn30618_c: ASNN | L-Asparagine + H2O → NH3 + L-Aspartate | cytosol | 3.5.1.1, 3.5.1.38 | ele:Elen_0759 or hht:F506_08165 or lec:LGMK_02530 | -
rxn27717_c: ARGSS | ATP + L-Aspartate + Citrulline → L-Argininosuccinate + PPi + AMP + 2 H+ | cytosol | 6.3.4.5 | ele:Elen_2339 | -
rxn27716_c: 2-(Nomega-L-arginino)succinate arginine-lyase (fumarate-forming) | L-Argininosuccinate ⇌ L-Arginine + Fumarate | cytosol | 4.3.2.1 | ele:Elen_2338 | -

Genes: gpa:GPA_26020, bbay:A4V04_07485, sutt:SUTMEG_07630, cex:CSE_04160, cah:CAETHG_1580, ele:Elen_2781, rev:HUE57_11660, clj:CLJU_c37240, ele:Elen_1801, ele:Elen_1468, haxi:HAALTHF_04080n, ele:Elen_1671, ctc:CTC_01706, ddn:DND132_2441, ele:Elen_1670, hht:F506_08165, ele:Elen_2210, ele:Elen_2339, ele:Elen_0759, lec:LGMK_02530, ele:Elen_2016, ele:Elen_0370, ele:Elen_1053, ele:Elen_2121, ele:Elen_0186, ele:Elen_2338